Peptidoglycan biosynthesis in Desulfitobacterium metallireducens DSM 15288
Subsystem of KBase model GCF_000231405.2, a genome-scale metabolic model of Desulfitobacterium metallireducens DSM 15288. It holds 7 reactions and 5 genes.
The model file names no subsystems; reactions are grouped by the subsystem or pathway that their identifiers have in BiGG, VMH, KEGG or MetaCyc, so a group may be only a fragment of its pathway.

1. Undecaprenyl-diphosphate phosphohydrolase (rxn03901_c0), EC 3.6.1.27
   H2O + Bactoprenyl diphosphate => Phosphate + 2 H+ + Undecaprenylphosphate  (cytosol)
   Genes: DESME_RS05775

2. UDPMurAc(oyl-L-Ala-D-gamma-Glu-L-Lys-D-Ala-D-Ala):undecaprenyl-phosphate phospho-N-acetylmuramoyl-pentapeptide-transferase (rxn03903_c0), EC 2.7.8.13
   Undecaprenylphosphate + UDPMurAc(oyl-L-Ala-D-gamma-Glu-L-Lys-D-Ala-D-Ala) <=> UMP + MurAc(oyl-L-Ala-D-gamma-Glu-L-Lys-D-Ala-D-Ala)-diphospho- undecaprenol  (cytosol)
   Genes: DESME_RS11830

3. UDP-N-acetylmuramoyl-L-alanyl-gamma-D-glutamyl-meso-2,6-diaminopimeloyl-D-alanyl-D-alanine:undecaprenyl-phosphate phospho-N-acetylmuramoyl-pentapeptide-transferase (rxn03904_c0), EC 2.7.8.13
   Undecaprenylphosphate + UDP-N-acetylmuramoyl-L-alanyl-D-glutamyl-6-carboxy-L-lysyl-D-alanyl- D-alanine <=> UMP + Undecaprenyl-diphospho-N-acetylmuramoyl-L-alanyl-D-glutamyl-meso-2-6-diaminopimeloyl-D-alanyl-D-alanine  (cytosol)
   Genes: DESME_RS11830

4. UDP-N-acetyl-D-glucosamine:undecaprenyl-diphospho-N-acetylmuramoyl-L-alanyl-gamma-D-glutamyl-meso-2,6-diaminopimeloyl-D-alanyl-D-alanine 4-beta-N-acetylglucosaminlytransferase (rxn03408_c0), EC 2.4.1.227
   UDP-N-acetylglucosamine + Undecaprenyl-diphospho-N-acetylmuramoyl-L-alanyl-D-glutamyl-meso-2-6-diaminopimeloyl-D-alanyl-D-alanine <=> UDP + Undecaprenyl-diphospho-N-acetylmuramoyl--N-acetylglucosamine-L-ala-D-glu-meso-2-6-diaminopimeloyl-D-ala-D-ala  (cytosol)
   Genes: DESME_RS11815

5. Undecaprenyl-diphospho-N-acetylmuramoyl-(N-acetylglucosamine)- (rxn03409_c0), EC 6.3.1.2
   ATP + NH3 + Undecaprenyl-diphospho-N-acetylmuramoyl--N-acetylglucosamine-L-ala-D-glu-meso-2-6-diaminopimeloyl-D-ala-D-ala => ADP + Phosphate + H+ + Undecaprenyl-diphospho-N-acetylmuramoyl-(N-acetylglucosamine)-L-alanyl-D-glutaminyl-meso-2,6-diaminopimeloyl-D-alanyl-D-alanine  (cytosol)
   Genes: DESME_RS03945 and DESME_RS06205

6. UDP-N-acetyl-D-glucosamine:N-acetyl-alpha-D-muramyl(oyl-L-Ala-gamma-D-Glu-L-Lys-D-Ala-D-Ala)-diphosphoundecaprenol 4-beta-N-acetylglucosaminlytransferase (rxn03933_c0), EC 2.4.1.227
   UDP-N-acetylglucosamine + MurAc(oyl-L-Ala-D-gamma-Glu-L-Lys-D-Ala-D-Ala)-diphospho- undecaprenol <=> UDP + Undecaprenyl-diphospho-N-acetylmuramoyl-(N-acetylglucosamine)-L-alanyl-gamma-D-glutamyl-L-lysyl-D-alanyl-D-alanine  (cytosol)
   Genes: DESME_RS11815

7. Undecaprenyl-diphospho-N-acetylmuramoyl-(N-acetylglucosamine)-L-alanyl-gamma-D-glutamyl-L-lysyl-D-alanyl-D-alanine:ammonia ligase (ADP-forming) (rxn03407_c0), EC 6.3.5.-
   ATP + NH3 + Undecaprenyl-diphospho-N-acetylmuramoyl-(N-acetylglucosamine)-L-alanyl-gamma-D-glutamyl-L-lysyl-D-alanyl-D-alanine => ADP + Phosphate + H+ + Undecaprenyl-diphospho-N-acetylmuramoyl-(N-acetylglucosamine)-L-alanyl-D-isoglutaminyl-L-lysyl-D-alanyl-D-alanine  (cytosol)
   Genes: DESME_RS03945 and DESME_RS06205

Genes: DESME_RS11815, DESME_RS11830, DESME_RS03945, DESME_RS06205, DESME_RS05775